Pathway: Lipoic acid metabolism - Pantoea sp. SOD02
KEGG pathway panz00785
Organism: Pantoea sp. SOD02 (Prokaryotes > Bacteria > Enterobacteria > Pantoea)
The steps and any description are KEGG's general ones. This genome's genes are matched to them by orthology.
Only part of this genome's gene assignments is listed here.
Class: Metabolism > Metabolism of cofactors and vitamins

Pyruvate oxidation, pyruvate => acetyl-CoA (module M00307, complete in this genome)
Step 1: Pyruvate + Thiamin diphosphate => 2-(alpha-Hydroxyethyl)thiamine diphosphate. Pyruvate + Thiamin diphosphate <=> 2-(alpha-Hydroxyethyl)thiamine diphosphate + CO2 (R00014, EC 1.2.4.1). Catalysed by pyruvate dehydrogenase E1 component: aceE (NR302_03800).
Step 2: 2-(alpha-Hydroxyethyl)thiamine diphosphate + Enzyme N6-(lipoyl)lysine <=> [Dihydrolipoyllysine-residue acetyltransferase] S-acetyldihydrolipoyllysine + Thiamin diphosphate (R03270, EC 1.2.4.1). Catalysed by pyruvate dehydrogenase E1 component: aceE.
Step 3: [Dihydrolipoyllysine-residue acetyltransferase] S-acetyldihydrolipoyllysine => Acetyl-CoA + Enzyme N6-(dihydrolipoyl)lysine. Acetyl-CoA + Enzyme N6-(dihydrolipoyl)lysine <=> CoA + [Dihydrolipoyllysine-residue acetyltransferase] S-acetyldihydrolipoyllysine (R02569, EC 2.3.1.12). Catalysed by pyruvate dehydrogenase E2 component (dihydrolipoyllysine-residue acetyltransferase): aceF (NR302_03805).
- Alternative to steps 1-3: Pyruvate => Acetyl-CoA. Pyruvate + CoA + NAD+ <=> Acetyl-CoA + CO2 + NADH + H+ (R00209, EC 1.2.1.104). Catalysed by pyruvate dehydrogenase E1 component: aceE; dihydrolipoyl dehydrogenase: lpdA (NR302_03810); pyruvate dehydrogenase E2 component (dihydrolipoyllysine-residue acetyltransferase): aceF. Alternatively: 2 Reduced ferredoxin + Acetyl-CoA + CO2 + 2 H+ <=> 2 Oxidized ferredoxin + Pyruvate + CoA (R01196, EC 1.2.7.1). Catalysed by pyruvate-ferredoxin/flavodoxin oxidoreductase: nifJ (NR302_10045). Alternatively: Pyruvate + CoA + Oxidized flavodoxin <=> Acetyl-CoA + CO2 + Reduced flavodoxin (R10866, EC 1.2.8.1). Catalysed by pyruvate-ferredoxin/flavodoxin oxidoreductase: nifJ.
Step 4: Enzyme N6-(dihydrolipoyl)lysine <=> Enzyme N6-(lipoyl)lysine. Enzyme N6-(dihydrolipoyl)lysine + NAD+ <=> Enzyme N6-(lipoyl)lysine + NADH + H+ (R07618, EC 1.8.1.4). Catalysed by dihydrolipoyl dehydrogenase: lpdA.

Lipoic acid biosynthesis, plants and bacteria, octanoyl-ACP => dihydrolipoyl-E2/H (module M00881, complete in this genome)
Step 1: Octanoyl-[acp] => [Lipoyl-carrier protein E2]-N6-octanoyl-L-lysine. Octanoyl-[acp] + Lipoyl-carrier protein E2 <=> [Lipoyl-carrier protein E2]-N6-octanoyl-L-lysine + Acyl-carrier protein (R12427, EC 2.3.1.181). Catalysed by lipoyl(octanoyl) transferase: lipB (NR302_05585).
Step 2: [Lipoyl-carrier protein E2]-N6-octanoyl-L-lysine => Enzyme N6-(dihydrolipoyl)lysine. [Lipoyl-carrier protein E2]-N6-octanoyl-L-lysine + [Fe-S] cluster scaffold protein carrying a [4Fe-4S]2+ cluster + 2 S-Adenosyl-L-methionine + 2 Reduced [2Fe-2S] ferredoxin + 8 H+ <=> Enzyme N6-(dihydrolipoyl)lysine + [Fe-S] cluster scaffold protein + 2 Hydrogen sulfide + 4 Fe2+ + 2 L-Methionine + 2 5'-Deoxyadenosine + 2 Oxidized [2Fe-2S] ferredoxin (R12423, EC 2.8.1.8). Catalysed by lipoyl synthase: lipA (NR302_05580).
Step 3: From the substrate of step 1: Octanoyl-[acp] => [Glycine cleavage system H]-N6-octanoyl-L-lysine. Octanoyl-[acp] + Glycine cleavage system H <=> [Glycine cleavage system H]-N6-octanoyl-L-lysine + Acyl-carrier protein (R12428, EC 2.3.1.181). Catalysed by lipoyl(octanoyl) transferase: lipB.
Step 4: [Glycine cleavage system H]-N6-octanoyl-L-lysine => Dihydrolipoylprotein. [Glycine cleavage system H]-N6-octanoyl-L-lysine + [Fe-S] cluster scaffold protein carrying a [4Fe-4S]2+ cluster + 2 S-Adenosyl-L-methionine + 2 Reduced [2Fe-2S] ferredoxin + 8 H+ <=> Dihydrolipoylprotein + [Fe-S] cluster scaffold protein + 2 Hydrogen sulfide + 4 Fe2+ + 2 L-Methionine + 2 5'-Deoxyadenosine + 2 Oxidized [2Fe-2S] ferredoxin (R12424, EC 2.8.1.8). Catalysed by lipoyl synthase: lipA.

Glycine cleavage system (module M00621, complete in this genome)
Step 1: Glycine + Lipoylprotein <=> [Protein]-S8-aminomethyldihydrolipoyllysine + CO2 (R03425, EC 1.4.4.2). Catalysed by glycine cleavage system P protein (glycine dehydrogenase): gcvP (NR302_15400).
Step 2: [Protein]-S8-aminomethyldihydrolipoyllysine + Tetrahydrofolate <=> Dihydrolipoylprotein + 5,10-Methylenetetrahydrofolate + Ammonia (R04125, EC 2.1.2.10). Catalysed by glycine cleavage system T protein (aminomethyltransferase): gcvT (NR302_15410).
Step 3: Dihydrolipoylprotein <=> Lipoylprotein. Dihydrolipoylprotein + NAD+ <=> Lipoylprotein + NADH + H+ (R03815, EC 1.8.1.4). Catalysed by dihydrolipoyl dehydrogenase: lpdA.
Step 4: From the substrate of step 2: Glycine + Tetrahydrofolate => Ammonia + 5,10-Methylenetetrahydrofolate. Glycine + Tetrahydrofolate + NAD+ <=> 5,10-Methylenetetrahydrofolate + Ammonia + CO2 + NADH + H+ (R01221, EC 1.4.1.27). Catalysed by glycine cleavage system P protein (glycine dehydrogenase): gcvP; dihydrolipoyl dehydrogenase: lpdA; glycine cleavage system T protein (aminomethyltransferase): gcvT; glycine cleavage system H protein: gcvH (NR302_15405).

Further reactions
- 2-Oxoglutarate + Thiamin diphosphate => 3-Carboxy-1-hydroxypropyl-ThPP. 2-Oxoglutarate + Thiamin diphosphate <=> 3-Carboxy-1-hydroxypropyl-ThPP + CO2 (R00621, EC 1.2.4.2). Catalysed by 2-oxoglutarate dehydrogenase E1 component: sucA (NR302_05890).
- 3-Carboxy-1-hydroxypropyl-ThPP + Enzyme N6-(lipoyl)lysine <=> [Dihydrolipoyllysine-residue succinyltransferase] S-succinyldihydrolipoyllysine + Thiamin diphosphate (R03316, EC 1.2.4.2). Catalysed by 2-oxoglutarate dehydrogenase E1 component: sucA.
- [Dihydrolipoyllysine-residue succinyltransferase] S-glutaryldihydrolipoyllysine => Enzyme N6-(dihydrolipoyl)lysine + Glutaryl-CoA. Glutaryl-CoA + Enzyme N6-(dihydrolipoyl)lysine <=> CoA + [Dihydrolipoyllysine-residue succinyltransferase] S-glutaryldihydrolipoyllysine (R02571, EC 2.3.1.61). Catalysed by 2-oxoglutarate dehydrogenase E2 component (dihydrolipoamide succinyltransferase): odhB (NR302_05895).
- [Dihydrolipoyllysine-residue succinyltransferase] S-succinyldihydrolipoyllysine => Succinyl-CoA + Enzyme N6-(dihydrolipoyl)lysine. Succinyl-CoA + Enzyme N6-(dihydrolipoyl)lysine <=> CoA + [Dihydrolipoyllysine-residue succinyltransferase] S-succinyldihydrolipoyllysine (R02570, EC 2.3.1.61). Catalysed by 2-oxoglutarate dehydrogenase E2 component (dihydrolipoamide succinyltransferase): odhB.

Modules complete in this genome
- Glycine cleavage system (M00621)
- Pyruvate oxidation, pyruvate => acetyl-CoA (M00307)
- Lipoic acid biosynthesis, plants and bacteria, octanoyl-ACP => dihydrolipoyl-E2/H (M00881)
